Gut microbiome atlas model msp_0040: Sulfur metabolism
Organism: Bacteroides massiliensis (metagenomic species pangenome msp_0040)
4 reactions.
The model file names no subsystems; reactions are grouped by the subsystem or pathway that their identifiers have in BiGG, VMH, KEGG or MetaCyc, so a group may be only a fragment of its pathway.

1. 3'-Phospho-5'-adenylyl sulfate 3'(2')-phosphohydrolase (rxn00360), EC 3.1.3.7
   H2O + 3-phosphoadenylylsulfate -> Phosphate + H+ + APS  (cytosol)

2. Sulfur:oxygen oxidoreductase (rxn00565), EC 1.13.11.18
   H2O + O2 + S -> H+ + Sulfite  (cytosol)

3. hydrogen-sulfide:NADP+ oxidoreductase (rxn00623), EC 1.8.1.2, 1.8.2.2
   3 NADPH + 4 H+ + Sulfite -> 3 H2O + 3 NADP + H2S  (cytosol)

4. thiosulfate:cyanide sulfurtranserase (rxn01416), EC 2.8.1.1
   Sulfite + Thiocyanate -> HCN + H2S2O3  (cytosol)